# Cardiolipin Biosynthesis CL(i-16:0/17:0/18:0/22:0) (SMP0237826, PW239572)

Organism: Homo sapiens
Category: Metabolite Pathway / Metabolic

## Summary
Cardiolipin (CL) is an important component of the inner mitochondrial membrane where it constitutes about 20% of the total lipid composition. It is essential for the optimal function of numerous enzymes that are involved in mitochondrial energy metabolism (Wikipedia). Cardiolipin biosynthesis occurs mainly in the mitochondria, but there also exists an alternative synthesis route for CDP-diacylglycerol that takes place in the endoplasmic reticulum. This second route may supplement this pathway. All membrane-localized enzymes are coloured dark green in the image. First, dihydroxyacetone phosphate (or glycerone phosphate) from glycolysis is used by the cytosolic enzyme glycerol-3-phosphate dehydrogenase [NAD(+)] to synthesize sn-glycerol 3-phosphate. Second, the mitochondrial outer membrane enzyme glycerol-3-phosphate acyltransferase esterifies an acyl-group to the sn-1 position of sn-glycerol 3-phosphate to form 1-acyl-sn-glycerol 3-phosphate (lysophosphatidic acid or LPA). Third, the enzyme 1-acyl-sn-glycerol-3-phosphate acyltransferase converts LPA into phosphatidic acid (PA or 1,2-diacyl-sn-glycerol 3-phosphate) by esterifying an acyl-group to the sn-2 position of the glycerol backbone. PA is then transferred to the inner mitochondrial membrane to continue cardiolipin synthesis. Fourth, magnesium-dependent phosphatidate cytidylyltransferase catalyzes the conversion of PA into CDP-diacylglycerol. Fifth, CDP-diacylglycerol--glycerol-3-phosphate 3-phosphatidyltransferase synthesizes phosphatidylglycerophosphate (PGP). Sixth, phosphatidylglycerophosphatase and protein-tyrosine phosphatase dephosphorylates PGP to form phosphatidylglycerol (PG). Last, cardiolipin synthase catalyzes the synthesis of cardiolipin by transferring a phosphatidyl group from a second CDP-diacylglycerol to PG. It requires a divalent metal cation cofactor.

## Proteins
Glycerol-3-phosphate dehydrogenase [NAD(+)], cytoplasmic (GPD1, P21695); 1-Acyl-sn-glycerol-3-phosphate acyltransferase epsilon (AGPAT5, Q9NUQ2); Phosphatidate cytidylyltransferase 2 (CDS2, O95674); CDP-diacylglycerol--glycerol-3-phosphate 3-phosphatidyltransferase, mitochondrial (PGS1, Q32NB8); Phosphatidylglycerophosphatase and protein-tyrosine phosphatase 1 (PTPMT1, Q8WUK0); Cardiolipin synthase (CRLS1, Q9UJA2); Glycerol-3-phosphate acyltransferase

## Genes in the diagram
GPAM

## Metabolites
CDP-DG(18:0/22:0); Coenzyme A; Cytidine monophosphate; Cytidine triphosphate; Dihydroxyacetone phosphate; Glycerol 3-phosphate; Heptadecanoyl-CoA; Hydrogen Ion; Isohexadecanoyl-CoA; NAD; NADH; PG(16:0/16:0); Phosphate; Pyrophosphate; Water

## Reactions among these elements
1. Dihydroxyacetone phosphate + NADH => Glycerol 3-phosphate + NAD; catalysed by Glycerol-3-phosphate dehydrogenase [NAD(+)], cytoplasmic (GPD1)

## References
PMID 16678169, PMID 21173190, PMID 22409430, PMID 18238778, PMID 16460752, PMID 24549054, PMID 7772607, PMID 14702039, PMID 17974005